One subsystem of Homo sapiens (RyanYip-Kat/scCompass), a genome-scale metabolic model of Homo sapiens: 19 reactions and 6 genes.

1. Beta oxidation of long chain fatty acid
   3 Coenzyme A + 3 H2O + 3 Nicotinamide adenine dinucleotide + Nrvnccoa c + 3 O2 → 3 Acetyl-CoA + 3 Hydrogen peroxide + 3 H+ + 3 Nicotinamide adenine dinucleotide - reduced + Octadecenoyl-CoA (n-C18:1CoA)  (peroxisome/glyoxysome)
   Genes: (HSD17B4 and ACOX1 and ACAA1) or (ACOX1 and HSD17B4 and ACAA1) or (ACAA1 and ACOX1 and EHHADH) or (ACAA1 and ACOX1 and EHHADH)

2. Beta oxidation of long chain fatty acid
   Coenzyme A + H2O + Nicotinamide adenine dinucleotide + O2 + Tettet6coa c → Acetyl-CoA + Adrncoa c + Hydrogen peroxide + H+ + Nicotinamide adenine dinucleotide - reduced  (peroxisome/glyoxysome)
   Genes: (ACAA1 and ACOX1 and EHHADH) or (HSD17B4 and ACOX1 and ACAA1) or (ACAA1 and ACOX1 and EHHADH) or (ACOX1 and HSD17B4 and ACAA1)

3. Beta oxidation of long chain fatty acid
   Adrncoa c + Coenzyme A + H2O + Nicotinamide adenine dinucleotide + O2 → Acetyl-CoA + Arachdcoa c + Hydrogen peroxide + H+ + Nicotinamide adenine dinucleotide - reduced  (peroxisome/glyoxysome)
   Genes: (ACAA1 and ACOX1 and EHHADH) or (ACOX1 and HSD17B4 and ACAA1) or (ACAA1 and ACOX1 and EHHADH) or (HSD17B4 and ACOX1 and ACAA1)

4. Beta oxidation of long chain fatty acid
   Coenzyme A + H2O + Nicotinamide adenine dinucleotide + O2 + Tetpent3coa c → Acetyl-CoA + Clpndcoa c + Hydrogen peroxide + H+ + Nicotinamide adenine dinucleotide - reduced  (peroxisome/glyoxysome)
   Genes: (ACAA1 and ACOX1 and EHHADH) or (ACOX1 and HSD17B4 and ACAA1) or (ACAA1 and ACOX1 and EHHADH) or (HSD17B4 and ACOX1 and ACAA1)

5. Beta oxidation of long chain fatty acid
   Coenzyme A + H2O + Nicotinamide adenine dinucleotide + O2 + Tetpent6coa c → Acetyl-CoA + Dcsptn1coa c + Hydrogen peroxide + H+ + Nicotinamide adenine dinucleotide - reduced  (peroxisome/glyoxysome)
   Genes: (ACAA1 and ACOX1 and EHHADH) or (ACOX1 and HSD17B4 and ACAA1) or (HSD17B4 and ACOX1 and ACAA1) or (ACAA1 and ACOX1 and EHHADH)

6. Beta oxidation of long chain fatty acid
   2 Coenzyme A + Dcsptn1coa c + 2 H2O + 2 Nicotinamide adenine dinucleotide → 2 Acetyl-CoA + 2 H+ + Lnlncgcoa c + 2 Nicotinamide adenine dinucleotide - reduced  (peroxisome/glyoxysome)
   Genes: (HSD17B4 and ACOX1 and ACAA1) or (ACOX1 and HSD17B4 and ACAA1) or (ACAA1 and ACOX1 and EHHADH) or (ACAA1 and ACOX1 and EHHADH)

7. Beta oxidation of long chain fatty acid
   5 Coenzyme A + 5 H2O + Lnlncgcoa c + 5 Nicotinamide adenine dinucleotide + 2 O2 → 5 Acetyl-CoA + 2 Hydrogen peroxide + 5 H+ + 5 Nicotinamide adenine dinucleotide - reduced + Octanoyl-CoA (n-C8:0CoA)  (peroxisome/glyoxysome)
   Genes: (HSD17B4 and ACOX1 and ACAA1) or (ACOX1 and HSD17B4 and ACAA1) or (ACAA1 and ACOX1 and EHHADH) or (ACAA1 and ACOX1 and EHHADH)

8. Beta oxidation of long chain fatty acid
   Coenzyme A + Dcsptn1coa c + H2O + Nicotinamide adenine dinucleotide + O2 → Acetyl-CoA + Hydrogen peroxide + H+ + Nicotinamide adenine dinucleotide - reduced + Tmndnccoa c  (peroxisome/glyoxysome)
   Genes: (ACAA1 and ACOX1 and EHHADH) or (HSD17B4 and ACOX1 and ACAA1) or (ACAA1 and ACOX1 and EHHADH) or (ACOX1 and HSD17B4 and ACAA1)

9. Beta oxidation of long chain fatty acid
   Coenzyme A + H2O + Nicotinamide adenine dinucleotide + Tmndnccoa c → Acetyl-CoA + H+ + Nicotinamide adenine dinucleotide - reduced + Strdnccoa c  (peroxisome/glyoxysome)
   Genes: (ACAA1 and ACOX1 and EHHADH) or (ACAA1 and ACOX1 and EHHADH) or (HSD17B4 and ACOX1 and ACAA1) or (ACOX1 and HSD17B4 and ACAA1)

10. Beta oxidation of long chain fatty acid
   5 Coenzyme A + 5 H2O + 5 Nicotinamide adenine dinucleotide + O2 + Strdnccoa c → 5 Acetyl-CoA + Hydrogen peroxide + 5 H+ + 5 Nicotinamide adenine dinucleotide - reduced + Octanoyl-CoA (n-C8:0CoA)  (peroxisome/glyoxysome)
   Genes: (ACAA1 and ACOX1 and EHHADH) or (HSD17B4 and ACOX1 and ACAA1) or (ACAA1 and ACOX1 and EHHADH) or (ACOX1 and HSD17B4 and ACAA1)

11. Beta oxidation of long chain fatty acid
   Coenzyme A + H2O + Nicotinamide adenine dinucleotide + O2 + Tethex3coa c → Acetyl-CoA + C226coa c + Hydrogen peroxide + H+ + Nicotinamide adenine dinucleotide - reduced  (peroxisome/glyoxysome)
   Genes: (ACAA1 and ACOX1 and EHHADH) or (ACOX1 and HSD17B4 and ACAA1) or (HSD17B4 and ACOX1 and ACAA1) or (ACAA1 and ACOX1 and EHHADH)

12. Beta oxidation of long chain fatty acid
   C226coa c + Coenzyme A + H2O + Nicotinamide adenine dinucleotide → Acetyl-CoA + H+ + Nicotinamide adenine dinucleotide - reduced + Tmndnccoa c  (peroxisome/glyoxysome)
   Genes: (ACAA1 and ACOX1 and EHHADH) or (ACOX1 and HSD17B4 and ACAA1) or (HSD17B4 and ACOX1 and ACAA1) or (ACAA1 and ACOX1 and EHHADH)

13. Beta oxidation of long chain fatty acid
   Coenzyme A + H2O + Hexacosanoyl CoA n C260CoA + Nicotinamide adenine dinucleotide + O2 → Acetyl-CoA + Hydrogen peroxide + H+ + Lgnccoa c + Nicotinamide adenine dinucleotide - reduced  (peroxisome/glyoxysome)
   Genes: (HSD17B4 and ACOX1 and ACAA1) or (ACOX1 and HSD17B4 and ACAA1) or (ACAA1 and ACOX1 and EHHADH) or (ACAA1 and ACOX1 and EHHADH)

14. Beta oxidation of long chain fatty acid
   2 Coenzyme A + 2 H2O + Lgnccoa c + 2 Nicotinamide adenine dinucleotide + 2 O2 → 2 Acetyl-CoA + Arachidyl coenzyme A + 2 Hydrogen peroxide + 2 H+ + 2 Nicotinamide adenine dinucleotide - reduced  (peroxisome/glyoxysome)
   Genes: (ACAA1 and ACOX1 and EHHADH) or (HSD17B4 and ACOX1 and ACAA1) or (ACAA1 and ACOX1 and EHHADH) or (ACOX1 and HSD17B4 and ACAA1)

15. Beta oxidation of long chain fatty acid
   Arachidyl coenzyme A + Coenzyme A + H2O + Nicotinamide adenine dinucleotide + O2 → Acetyl-CoA + Hydrogen peroxide + H+ + Nicotinamide adenine dinucleotide - reduced + Stearoyl-CoA (n-C18:0CoA)  (peroxisome/glyoxysome)
   Genes: (HSD17B4 and ACOX1 and ACAA1) or (ACOX1 and HSD17B4 and ACAA1) or (ACAA1 and ACOX1 and EHHADH) or (ACAA1 and ACOX1 and EHHADH)

16. Beta oxidation of long chain fatty acid
   Coenzyme A + H2O + Nicotinamide adenine dinucleotide + O2 + Stearoyl-CoA (n-C18:0CoA) → Acetyl-CoA + Hydrogen peroxide + H+ + Nicotinamide adenine dinucleotide - reduced + Palmitoyl-CoA (n-C16:0CoA)  (peroxisome/glyoxysome)
   Genes: (ACAA1 and ACOX1 and EHHADH) or (HSD17B4 and ACOX1 and ACAA1) or (ACAA1 and ACOX1 and EHHADH) or (ACOX1 and HSD17B4 and ACAA1)

17. Beta oxidation of long chain fatty acid
   4 Coenzyme A + 4 H2O + 4 Nicotinamide adenine dinucleotide + 4 O2 + Palmitoyl-CoA (n-C16:0CoA) → 4 Acetyl-CoA + 4 Hydrogen peroxide + 4 H+ + 4 Nicotinamide adenine dinucleotide - reduced + Octanoyl-CoA (n-C8:0CoA)  (peroxisome/glyoxysome)
   Genes: (ACAA1 and ACOX1 and EHHADH) or (HSD17B4 and ACOX1 and ACAA1) or (ACAA1 and ACOX1 and EHHADH) or (ACOX1 and HSD17B4 and ACAA1)

18. Peroxisomal lumped long chain fatty acid oxidation
   3 Coenzyme A + 3 H2O + 3 Nicotinamide adenine dinucleotide + 2 O2 + Pristcoa c → Acetyl-CoA + Dmnoncoa c + 2 Hydrogen peroxide + 3 H+ + 3 Nicotinamide adenine dinucleotide - reduced + 2 Propanoyl-CoA  (peroxisome/glyoxysome)
   Genes: ACAA1 and ACOX3 and HSD17B4 and EHHADH

19. Phytanoyl-CoA dioxygenase, peroxisomal, EC 1.14.11.18
   2-Oxoglutarate + O2 + Phytcoa c → CO2 + Phyt2ohcoa x + Succinate  (peroxisome/glyoxysome)
   Genes: PHYH

Subsystem: Fatty acid oxidation, peroxisome